One subsystem of AGORA2 Yersinia enterocolitica subsp palearctica 105 5Rr, a genome-scale metabolic model of Yersinia enterocolitica subsp palearctica 105 5Rr, version 2.01: 5 reactions and 7 genes.

1. 2-Dehydro-3-deoxy-L-arabinonate hydro-lyase, EC 4.2.1.43
   2-Dehydro-3-deoxy-L-pentonate -> 2,5-Dioxopentanoate + H2O  (cytosol)
   Genes: YE105_RS07920 or WP_013649619.1

2. galactarate dehydratase, EC 4.2.1.42
   D-Galactarate -> 5-Dehydro-4-deoxy-D-glucarate + H2O  (cytosol)
   Genes: WP_013649040.1 or YE105_RS00930

3. glucarate dehydratase, EC 4.2.1.40
   D-glucarate(2-) -> 5-Dehydro-4-deoxy-D-glucarate + H2O  (cytosol)
   Genes: WP_005157442.1

4. D-glucarate hydro-lyase, EC 4.2.1.40
   D-glucarate(2-) -> 2-Dehydro-3-deoxy-D-glucarate + H2O  (cytosol)
   Genes: WP_005157442.1

5. L-Gulono-1,4-lactone lactonohydrolase
   L-gulono-1,4-lactone + H2O <-> L-gulonate + H+  (cytosol)
   Genes: WP_013649388.1 or WP_013649762.1

Subsystem: Ascorbate and aldarate metabolism